One subsystem of AGORA2 Escherichia coli O157 H7 str TW14588, a genome-scale metabolic model of Escherichia coli O157 H7 str TW14588, version 2.01: 3 reactions and 1 gene.

1. a-galactosidase (melibiose), EC 3.2.1.22
   Water + Melibiose → D-Galactose + D-glucose  (cytosol)
   Genes: ESCCO14588_RS19155

2. a-galactosidase (stachyose), EC 3.2.1.22
   Water + Stachyose ⇌ D-Galactose + Raffinose  (cytosol)
   Genes: ESCCO14588_RS19155

3. Raffinose galactohydrolase, EC 3.2.1.22
   Water + Raffinose → D-Galactose + Sucrose  (cytosol)
   Genes: ESCCO14588_RS19155

Subsystem: Plant polysaccharide degradation